model_updatedBiggDatabase (BioSystemsUM/bit-analysis): Reactions with no subsystem (part 2 of 6)
Organism: an organism or community that the file does not name
837 reactions and 494 genes.

reaction | equation | compartment | EC | gene rule | PMID
5DOAN__cytop: dad 5 c+h2o c→5drib c+ade c | h2o c H2O H2O + dad 5 c 5'-Deoxyadenosine -> 5drib c 5'-deoxyribose + ade c Adenine | cytosol | - | NP_214605 | -
METAT__cytop: atp c+h2o c+met L c→amet c+pi c+ppi c | met L c L-Methionine + atp c ATP C10H12N5O13P3 + h2o c H2O H2O -> pi c Phosphate + ppi c Diphosphate + amet c S-Adenosyl-L-methionine | cytosol | 2.5.1.6 | NP_215908 | -
UPP3MT__cytop: 2.0amet c+uppg3 c→2.0ahcys c+dscl c+h c | uppg3 c Uroporphyrinogen III + 2 amet c S-Adenosyl-L-methionine -> 2 ahcys c S-Adenosyl-L-homocysteine + h c H+ + dscl c Dihydrosirohydrochlorin | cytosol | 2.1.1.107 | NP_215025 | -
AHCYSNS__cytop: ahcys c+h2o c→ade c+rhcys c | ahcys c S-Adenosyl-L-homocysteine + h2o c H2O H2O -> ade c Adenine + rhcys c S-Ribosyl-L-homocysteine | cytosol | 3.2.2.9 | NP_214605 | -
AHCi__cytop: ahcys c+h2o c⇌adn c+hcys L c | ahcys c S-Adenosyl-L-homocysteine + h2o c H2O H2O <-> hcys L c L-Homocysteine + adn c Adenosine | cytosol | 3.3.1.1 | NP_217765 | -
ADA__cytop: adn c+h c+h2o c→ins c+nh4 c | h c H+ + adn c Adenosine + h2o c H2O H2O -> ins c Inosine + nh4 c Ammonium | cytosol | 3.5.4.4 | NP_217830 | -
INSH__cytop: h2o c+ins c→hxan c+rib D c | ins c Inosine + h2o c H2O H2O -> rib D c D-Ribose + hxan c Hypoxanthine | cytosol | 3.2.2.1, 3.2.2.2, 3.2.2.8 | NP_217910 | -
HXPRT__cytop: hxan c+prpp c→imp c+ppi c | prpp c 5-Phospho-alpha-D-ribose 1-diphosphate + hxan c Hypoxanthine -> imp c IMP C10H11N4O8P + ppi c Diphosphate | cytosol | 2.4.2.8 | NP_218141 | -
IMPD__cytop: h2o c+imp c+nad c→h c+nadh c+xmp c | imp c IMP C10H11N4O8P + nad c Nicotinamide adenine dinucleotide + h2o c H2O H2O -> h c H+ + nadh c Nicotinamide adenine dinucleotide - reduced + xmp c Xanthosine 5'-phosphate | cytosol | 1.1.1.205 | NP_216359 or NP_217928 | -
MOCOS__cytop: 2.0h c+mobd c+mptamp c→amp c+cu2 c+h2o c+moco c | mptamp c Adenylated molybdopterin + 2 h c H+ + mobd c Molybdate -> amp c AMP C10H12N5O7P + moco c Molybdenum cofactor + cu2 c Copper + h2o c H2O H2O | cytosol | - | YP_177725 or YP_177776 | -
MPTS__cytop: cpmp c+cu2 c+2.0moadcosh c→5.0h c+2.0moadcoo c+mpt c | cu2 c Copper + cpmp c Cyclic pyranopterin monophosphate + 2 moadcosh c MoaD Protein with thiocarboxylate -> mpt c Molybdopterin + 5 h c H+ + 2 moadcoo c MoaD Protein with carboxylate | cytosol | - | - | -
EAR120y__cytop: h c+nadph c+tddec2eACP c→ddcaACP c+nadp c | h c H+ + nadph c Nicotinamide adenine dinucleotide phosphate - reduced + tddec2eACP c Trans-Dodec-2-enoyl-[acyl-carrier protein] -> nadp c Nicotinamide adenine dinucleotide phosphate + ddcaACP c Dodecanoyl-ACP (n-C12:0ACP) | cytosol | 2.3.1.86 | NP_215283 or NP_216000 | -
3OAS140__cytop: ddcaACP c+h c+malACP c→3omrsACP c+ACP c+co2 c | h c H+ + malACP c Malonyl-[acyl-carrier protein] + ddcaACP c Dodecanoyl-ACP (n-C12:0ACP) -> co2 c CO2 CO2 + ACP c Acyl carrier protein + 3omrsACP c 3-Oxotetradecanoyl-[acyl-carrier protein] | cytosol | 2.3.1.86 | NP_216761 or NP_216762 or NP_215696 | -
3OAR140__cytop: 3omrsACP c+h c+nadph c⇌3hmrsACP c+nadp c | h c H+ + nadph c Nicotinamide adenine dinucleotide phosphate - reduced + 3omrsACP c 3-Oxotetradecanoyl-[acyl-carrier protein] <-> nadp c Nicotinamide adenine dinucleotide phosphate + 3hmrsACP c (R)-3-Hydroxytetradecanoyl-[acyl-carrier protein] | cytosol | 1.1.1.100, 2.3.1.86, 2.3.1.85 | NP_215279 or NP_217373 or NP_215999 or NP_215442 or NP_216060 or NP_218047 or NP_215201 or YP_177905 or NP_215283 or NP_216230 or NP_217573 or NP_215660 or NP_214998 or NP_215866 or NP_215366 or NP_216457 or NP_216444 or NP_218065 or NP_218076 or NP_218066 or NP_214662 or NP_217266 or NP_216518 | -
LSERDHr__cytop: nadp c+ser L c⇌2amsa c+h c+nadph c | nadp c Nicotinamide adenine dinucleotide phosphate + ser L c L-Serine <-> h c H+ + nadph c Nicotinamide adenine dinucleotide phosphate - reduced + 2amsa c 2-Aminomalonate semialdehyde | cytosol | 1.1.1.276 | NP_215279 or NP_215366 or NP_217025 or NP_218047 or NP_216398 or NP_217266 or NP_214998 | -
DSERDHr__cytop: nadp c+ser D c⇌2amsa c+h c+nadph c | nadp c Nicotinamide adenine dinucleotide phosphate + ser D c D-Serine <-> h c H+ + nadph c Nicotinamide adenine dinucleotide phosphate - reduced + 2amsa c 2-Aminomalonate semialdehyde | cytosol | - | NP_215279 or NP_215366 or NP_217025 or NP_218047 or NP_216398 or NP_217266 or NP_214998 | -
FMNAT__cytop: atp c+fmn c+h c→fad c+ppi c | h c H+ + fmn c FMN C17H19N4O9P + atp c ATP C10H12N5O13P3 -> fad c Flavin adenine dinucleotide oxidized + ppi c Diphosphate | cytosol | 2.7.7.2 | NP_217302 | -
DMALRED__cytop: fad c+mal L c→fadh2 c+oaa c | fad c Flavin adenine dinucleotide oxidized + mal L c L-Malate -> oaa c Oxaloacetate + fadh2 c Flavin adenine dinucleotide reduced | cytosol | 1.1.5.4 | NP_217368 | -
S2FE2SS__cytop: atp c+fadh2 c+2.0fe2 c+h2o c+sufbcd c+2.0sufsesh c→adp c+fad c+7.0h c+pi c+sufbcd 2fe2s c+2.0sufse c | fadh2 c Flavin adenine dinucleotide reduced + 2 fe2 c Fe2+ mitochondria + 2 sufsesh c SufSE with bound sulfur + atp c ATP C10H12N5O13P3 + h2o c H2O H2O + sufbcd c SufBCD scaffold complex -> pi c Phosphate + adp c ADP C10H12N5O10P2 + 7 h c H+ + 2 sufse c SufSE sulfur acceptor complex + sufbcd 2fe2s c SufBCD with bound [2Fe-2S] cluster + fad c Flavin adenine dinucleotide oxidized | cytosol | - | - | -
FADRx2__cytop: fad c+h c+nadph c→fadh2 c+nadp c | h c H+ + nadph c Nicotinamide adenine dinucleotide phosphate - reduced + fad c Flavin adenine dinucleotide oxidized -> nadp c Nicotinamide adenine dinucleotide phosphate + fadh2 c Flavin adenine dinucleotide reduced | cytosol | 1.5.1.30, 1.5.1.45 | - | -
FE3HOXR1__cytop: fadh2 c+2.0fe3hox c→fad c+2.0fe2 c+2.0fe3hox un c+2.0h c | fadh2 c Flavin adenine dinucleotide reduced + 2 fe3hox c Fe(III)hydroxamate -> 2 h c H+ + fad c Flavin adenine dinucleotide oxidized + 2 fe2 c Fe2+ mitochondria + 2 fe3hox un c Fe(III)hydoxamate, unloaded | cytosol | - | - | -
S2FE2SS2__cytop: atp c+fadh2 c+2.0fe2 c+h2o c+sufbcd 2fe2s c+2.0sufsesh c→adp c+fad c+7.0h c+pi c+sufbcd 2fe2s2 c+2.0sufse c | sufbcd 2fe2s c SufBCD with bound [2Fe-2S] cluster + fadh2 c Flavin adenine dinucleotide reduced + 2 fe2 c Fe2+ mitochondria + 2 sufsesh c SufSE with bound sulfur + atp c ATP C10H12N5O13P3 + h2o c H2O H2O -> pi c Phosphate + adp c ADP C10H12N5O10P2 + sufbcd 2fe2s2 c SufBCD with two bound [2Fe-2S] clusters + 7 h c H+ + 2 sufse c SufSE sulfur acceptor complex + fad c Flavin adenine dinucleotide oxidized | cytosol | - | - | -
ACLS__cytop: h c+2.0pyr c→alac S c+co2 c | h c H+ + 2 pyr c Pyruvate -> co2 c CO2 CO2 + alac S c (S)-2-Acetolactate | cytosol | 2.2.1.6 | NP_214632 and NP_216336 and YP_177917 and NP_217987 and NP_217518 | -
2DGLCNRx__cytop: h c+nadh c+2dhglcn c→glcn c+nad c | h c H+ + nadh c Nicotinamide adenine dinucleotide - reduced + 2dhglcn c 2-Dehydro-D-gluconate -> glcn c D-Gluconate + nad c Nicotinamide adenine dinucleotide | cytosol | - | NP_215242 | -
XAND__cytop: h2o c+nad c+xan c→h c+nadh c+urate c | nad c Nicotinamide adenine dinucleotide + h2o c H2O H2O + xan c Xanthine -> h c H+ + nadh c Nicotinamide adenine dinucleotide - reduced + urate c Urate C5H4N4O3 | cytosol | 1.17.1.4 | NP_217292 | -
MAN1PT1__cytop: gtp c+h c+man1p c→ppi c+gdpman c | h c H+ + man1p c D-Mannose 1-phosphate + gtp c GTP C10H12N5O14P3 -> gdpman c GDP D mannose C16H23N5O16P2 + ppi c Diphosphate | cytosol | - | YP_177951 | -
MannanSys__cytop: gdpman c→gdp c+h c+mannan c | gdpman c GDP D mannose C16H23N5O16P2 -> mannan c Mannan C6H10O5 + gdp c GDP C10H12N5O11P2 + h c H+ | cytosol | - | - | -
EAR141x__cytop: h c+nadh c+t3c7mrseACP c→nad c+tdeACP c | h c H+ + nadh c Nicotinamide adenine dinucleotide - reduced + t3c7mrseACP c Trans-3-cis-7-myristoleoyl-[acyl-carrier protein] -> tdeACP c Cis-tetradec-7-enoyl-[acyl-carrier protein] (n-C14:1) + nad c Nicotinamide adenine dinucleotide | cytosol | 1.3.1.9 | NP_215283 or NP_216000 | -
THRD__cytop: nad c+thr L c→2aobut c+h c+nadh c | thr L c L-Threonine + nad c Nicotinamide adenine dinucleotide -> h c H+ + nadh c Nicotinamide adenine dinucleotide - reduced + 2aobut c L-2-Amino-3-oxobutanoate | cytosol | 1.1.1.103 | NP_216411 or NP_218243 or YP_177754 or NP_216775 or NP_217561 or NP_217602 | -
ALAALAr__cytop: 2.0ala D c+atp c⇌adp c+alaala c+h c+pi c | 2 ala D c D-Alanine + atp c ATP C10H12N5O13P3 <-> pi c Phosphate + adp c ADP C10H12N5O10P2 + h c H+ + alaala c D-Alanyl-D-alanine | cytosol | 6.3.2.4 | NP_217497 | -
UGMDDS__cytop: alaala c+atp c+ugmd c→adp c+h c+pi c+ugmda c | alaala c D-Alanyl-D-alanine + ugmd c UDP-N-acetylmuramoyl-L-alanyl-D-gamma-glutamyl-meso-2,6-diaminopimelate + atp c ATP C10H12N5O13P3 -> pi c Phosphate + adp c ADP C10H12N5O10P2 + h c H+ + ugmda c UDP-N-acetylmuramoyl-L-alanyl-D-glutamyl-meso-2,6-diaminopimeloyl-D-alanyl-D-alanine | cytosol | 6.3.2.10 | NP_216673 | -
TMAOR1__cytop: h c+mql8 c+tmao c→h2o c+mqn8 c+tma c | mql8 c Menaquinol 8 + h c H+ + tmao c Trimethylamine N-oxide -> tma c Trimethylamine + mqn8 c Menaquinone 8 + h2o c H2O H2O | cytosol | - | - | -
DHORD5__cytop: dhor S c+mqn8 c→mql8 c+orot c | mqn8 c Menaquinone 8 + dhor S c (S)-Dihydroorotate -> mql8 c Menaquinol 8 + orot c Orotate C5H3N2O4 | cytosol | - | NP_216655 | -
FRD2__cytop: fum c+mql8 c→mqn8 c+succ c | mql8 c Menaquinol 8 + fum c Fumarate -> mqn8 c Menaquinone 8 + succ c Succinate | cytosol | - | - | -
ASPO4__cytop: asp L c+mqn8 c→h c+iasp c+mql8 c | mqn8 c Menaquinone 8 + asp L c L-Aspartate -> mql8 c Menaquinol 8 + h c H+ + iasp c Iminoaspartate | cytosol | - | NP_214762 or NP_216111 or NP_217835 or NP_216068 | -
HACD8__cytop: 3ohodcoa c+h c+nadh c⇌3hodcoa c+nad c | h c H+ + nadh c Nicotinamide adenine dinucleotide - reduced + 3ohodcoa c 3-Oxooctadecanoyl-CoA <-> nad c Nicotinamide adenine dinucleotide + 3hodcoa c (S)-3-Hydroxyoctadecanoyl-CoA | cytosol | 1.1.1.35 | NP_215375 | -
HACD8i__cytop: 3hodcoa c+nad c→3ohodcoa c+h c+nadh c | nad c Nicotinamide adenine dinucleotide + 3hodcoa c (S)-3-Hydroxyoctadecanoyl-CoA -> h c H+ + nadh c Nicotinamide adenine dinucleotide - reduced + 3ohodcoa c 3-Oxooctadecanoyl-CoA | cytosol | 1.1.1.35 | NP_215375 | -
ACACT8r__cytop: 3ohodcoa c+coa c→accoa c+pmtcoa c | 3ohodcoa c 3-Oxooctadecanoyl-CoA + coa c Coenzyme A -> accoa c Acetyl-CoA + pmtcoa c Palmitoyl-CoA (n-C16:0CoA) | cytosol | - | NP_218073 or NP_218063 or NP_215374 or NP_215839 or NP_214757 or NP_215590 | -
ACACT7r__cytop: accoa c+tdcoa c⇌3ohdcoa c+coa c | accoa c Acetyl-CoA + tdcoa c Tetradecanoyl-CoA (n-C14:0CoA) <-> 3ohdcoa c 3-Oxohexadecanoyl-CoA + coa c Coenzyme A | cytosol | 2.3.1.9, 2.3.1.155, 2.3.1.16 | NP_218073 or NP_218063 or NP_215374 or NP_215839 or NP_214757 or NP_215590 | -
HACD7__cytop: 3ohdcoa c+h c+nadh c⇌3hhdcoa c+nad c | h c H+ + nadh c Nicotinamide adenine dinucleotide - reduced + 3ohdcoa c 3-Oxohexadecanoyl-CoA <-> 3hhdcoa c (S)-3-Hydroxyhexadecanoyl-CoA + nad c Nicotinamide adenine dinucleotide | cytosol | 1.1.1.211, 1.1.1.35 | NP_215375 | -
ECOAH7__cytop: 3hhdcoa c⇌h2o c+hdd2coa c | 3hhdcoa c (S)-3-Hydroxyhexadecanoyl-CoA <-> h2o c H2O H2O + hdd2coa c Trans-Hexadec-2-enoyl-CoA | cytosol | 4.2.1.17, 4.2.1.74 | NP_215375 | -
CTECOAI7_copy1__cytop: hdcoa c⇌hdd2coa c | hdcoa c Hexadecenoyl-CoA (n-C16:1CoA) <-> hdd2coa c Trans-Hexadec-2-enoyl-CoA | cytosol | 5.3.3.8 | NP_215375 | -
HACD7i__cytop: 3hhdcoa c+nad c→3ohdcoa c+h c+nadh c | 3hhdcoa c (S)-3-Hydroxyhexadecanoyl-CoA + nad c Nicotinamide adenine dinucleotide -> h c H+ + nadh c Nicotinamide adenine dinucleotide - reduced + 3ohdcoa c 3-Oxohexadecanoyl-CoA | cytosol | 1.1.1.211, 1.1.1.35 | NP_215375 | -
FALDH2__cytop: hmgth c+nad c⇌Sfglutth c+h c+nadh c | nad c Nicotinamide adenine dinucleotide + hmgth c Hydroxymethylglutathione <-> Sfglutth c S-Formylglutathione + h c H+ + nadh c Nicotinamide adenine dinucleotide - reduced | cytosol | 1.1.1.284 | NP_216411 or YP_177754 or NP_216775 or YP_177699 or NP_217602 | -
UREA__cytop: 2.0h c+h2o c+urea c⇌co2 c+2.0nh4 c | 2 h c H+ + urea c Urea CH4N2O + h2o c H2O H2O <-> co2 c CO2 CO2 + 2 nh4 c Ammonium | cytosol | 3.5.1.5 | NP_216364 and NP_216365 and NP_216366 | -
DCMPDA__cytop: dcmp c+h c+h2o c⇌dump c+nh4 c | dcmp c DCMP C9H12N3O7P + h c H+ + h2o c H2O H2O <-> dump c DUMP C9H11N2O8P + nh4 c Ammonium | cytosol | 3.5.4.12 | - | -
TMDS__cytop: dump c+mlthf c→dhf c+dtmp c | mlthf c 5,10-Methylenetetrahydrofolate + dump c DUMP C9H11N2O8P -> dtmp c DTMP C10H13N2O8P + dhf c 7,8-Dihydrofolate | cytosol | 2.1.1.45 | NP_217280 | -
DHFR__cytop: dhf c+h c+nadph c⇌nadp c+thf c | h c H+ + nadph c Nicotinamide adenine dinucleotide phosphate - reduced + dhf c 7,8-Dihydrofolate <-> nadp c Nicotinamide adenine dinucleotide phosphate + thf c 5,6,7,8-Tetrahydrofolate | cytosol | 1.5.1.3 | NP_215866 or NP_217279 or NP_218066 | -
ALDD2y__cytop: acald c+h2o c+nadp c→ac c+2.0h c+nadph c | acald c Acetaldehyde + nadp c Nicotinamide adenine dinucleotide phosphate + h2o c H2O H2O -> ac c Acetate + 2 h c H+ + nadph c Nicotinamide adenine dinucleotide phosphate - reduced | cytosol | 1.2.1.5, 1.2.1.4 | NP_215267 or YP_177953 or NP_214972 or NP_214737 or NP_215282 or NP_214748 or NP_214661 or NP_216247 or NP_217374 | -
CYSSADS__cytop: 3sala c+2.0h c→ala L c+so2 c | 2 h c H+ + 3sala c 3-Sulfino-L-alanine -> ala L c L-Alanine + so2 c Sulfur dioxide | cytosol | 4.1.1.12, 4.4.1.1 | NP_218295 or NP_215980 or NP_217541 | -
ALATRS__cytop: ala L c+atp c+trnaala c→alatrna c+amp c+ppi c | trnaala c TRNA(Ala) + ala L c L-Alanine + atp c ATP C10H12N5O13P3 -> amp c AMP C10H12N5O7P + alatrna c L-Alanyl-tRNA(Ala) + ppi c Diphosphate | cytosol | 6.1.1.7 | NP_217071 | -
ALATA_L__cytop: akg c+ala L c⇌glu L c+pyr c | akg c 2-Oxoglutarate + ala L c L-Alanine <-> glu L c L-Glutamate + pyr c Pyruvate | cytosol | 2.6.1.2 | NP_218082 or NP_214851 or NP_216810 or NP_214589 or NP_215373 or NP_215694 | -
SDPTA__cytop: akg c+sl26da c⇌glu L c+sl2a6o c | akg c 2-Oxoglutarate + sl26da c N-Succinyl-LL-2,6-diaminoheptanedioate <-> glu L c L-Glutamate + sl2a6o c N-Succinyl-2-L-amino-6-oxoheptanedioate | cytosol | 2.6.1.17 | NP_216171 or NP_217105 or NP_217807 | -
UDPKAAT__cytop: glu L c+udpLa4o c⇌akg c+udpLa4n c | glu L c L-Glutamate + udpLa4o c UDP-4-keto-pyranose <-> akg c 2-Oxoglutarate + udpLa4n c Uridine 5''-diphospho-{beta}-4-deoxy-4-amino-L-arabinose | cytosol | 2.6.1.87 | NP_217919 | -
SOTA__cytop: akg c+sucorn c→glu L c+sucgsa c | akg c 2-Oxoglutarate + sucorn c N2-Succinyl-L-ornithine -> glu L c L-Glutamate + sucgsa c N2-Succinyl-L-glutamate 5-semialdehyde | cytosol | 2.6.1.81 | NP_216171 or NP_217105 or NP_217807 | -
GGPTRCS__cytop: atp c+glu L c+ptrc c→adp c+ggptrc c+h c+pi c | glu L c L-Glutamate + ptrc c Putrescine + atp c ATP C10H12N5O13P3 -> pi c Phosphate + adp c ADP C10H12N5O10P2 + h c H+ + ggptrc c Gamma-glutamyl-putrescine | cytosol | 6.3.1.11 | NP_216738 or NP_217376 | -
NADH9__cytop: 2dmmq8 c+h c+nadh c→2dmmql8 c+nad c | h c H+ + nadh c Nicotinamide adenine dinucleotide - reduced + 2dmmq8 c 2-Demethylmenaquinone 8 -> 2dmmql8 c 2-Demethylmenaquinol 8 + nad c Nicotinamide adenine dinucleotide | cytosol | - | NP_214906 or NP_216370 | -
FRD3__cytop: 2dmmql8 c+fum c→2dmmq8 c+succ c | 2dmmql8 c 2-Demethylmenaquinol 8 + fum c Fumarate -> 2dmmq8 c 2-Demethylmenaquinone 8 + succ c Succinate | cytosol | 1.3.99.1 | - | -
G3PD7__cytop: 2dmmq8 c+glyc3p c→2dmmql8 c+dhap c | glyc3p c Glycerol 3-phosphate + 2dmmq8 c 2-Demethylmenaquinone 8 -> 2dmmql8 c 2-Demethylmenaquinol 8 + dhap c Dihydroxyacetone phosphate | cytosol | 1.1.99.5 | - | -
DMSOR2__cytop: 2dmmql8 c+dmso c→2dmmq8 c+dms c+h2o c | 2dmmql8 c 2-Demethylmenaquinol 8 + dmso c Dimethyl sulfoxide -> 2dmmq8 c 2-Demethylmenaquinone 8 + dms c Dimethyl sulfide + h2o c H2O H2O | cytosol | - | - | -
AMMQT8_2__cytop: 2dmmq8 c+amet c→ahcys c+h c+mqn8 c | 2dmmq8 c 2-Demethylmenaquinone 8 + amet c S-Adenosyl-L-methionine -> ahcys c S-Adenosyl-L-homocysteine + h c H+ + mqn8 c Menaquinone 8 | cytosol | - | YP_177738 | -
PPCDC__cytop: 4ppcys c+h c→co2 c+pan4p c | h c H+ + 4ppcys c N-((R)-4-Phosphopantothenoyl)-L-cysteine -> pan4p c Pantetheine 4'-phosphate + co2 c CO2 CO2 | cytosol | 4.1.1.36 | NP_215907 | -
PTPATi__cytop: atp c+h c+pan4p c→dpcoa c+ppi c | pan4p c Pantetheine 4'-phosphate + h c H+ + atp c ATP C10H12N5O13P3 -> ppi c Diphosphate + dpcoa c Dephospho-CoA | cytosol | 2.7.7.3 | NP_217481 | -
EAR160x__cytop: h c+nadh c+tpalm2eACP c→nad c+palmACP c | h c H+ + nadh c Nicotinamide adenine dinucleotide - reduced + tpalm2eACP c Trans-Hexadec-2-enoyl-[acyl-carrier protein] -> nad c Nicotinamide adenine dinucleotide + palmACP c Palmitoyl-ACP (n-C16:0ACP) | cytosol | 1.3.1.9 | NP_215283 or NP_216000 | -
SHCHD2__cytop: dscl c+nad c→h c+nadh c+scl c | nad c Nicotinamide adenine dinucleotide + dscl c Dihydrosirohydrochlorin -> h c H+ + nadh c Nicotinamide adenine dinucleotide - reduced + scl c Sirohydrochlorin | cytosol | 1.3.1.76 | NP_215025 | -
ALR2__cytop: h c+mthgxl c+nadph c→acetol c+nadp c | mthgxl c Methylglyoxal + h c H+ + nadph c Nicotinamide adenine dinucleotide phosphate - reduced -> nadp c Nicotinamide adenine dinucleotide phosphate + acetol c Acetol cytosol | cytosol | - | NP_216814 or NP_217487 | -
G3PD2__cytop: glyc3p c+nadp c⇌dhap c+h c+nadph c | nadp c Nicotinamide adenine dinucleotide phosphate + glyc3p c Glycerol 3-phosphate <-> h c H+ + nadph c Nicotinamide adenine dinucleotide phosphate - reduced + dhap c Dihydroxyacetone phosphate | cytosol | 1.1.1.94 | NP_215078 or NP_217498 | -
FCLPA__cytop: fc1p c⇌dhap c+lald L c | fc1p c L-Fuculose 1-phosphate <-> lald L c L-Lactaldehyde + dhap c Dihydroxyacetone phosphate | cytosol | 4.1.2.17 | NP_215241 | -
FBA3__cytop: s17bp c⇌dhap c+e4p c | s17bp c Sedoheptulose 1,7-bisphosphate <-> dhap c Dihydroxyacetone phosphate + e4p c D-Erythrose 4-phosphate | cytosol | 4.1.2.13 | NP_214877 | -
TGBPA__cytop: tagdp D c⇌dhap c+g3p c | tagdp D c D-Tagatose 1,6-biphosphate <-> g3p c Glyceraldehyde 3-phosphate + dhap c Dihydroxyacetone phosphate | cytosol | 4.1.2.40 | - | -
QULNS__cytop: dhap c+iasp c→2.0h2o c+pi c+quln c | iasp c Iminoaspartate + dhap c Dihydroxyacetone phosphate -> pi c Phosphate + 2 h2o c H2O H2O + quln c Quinolinate | cytosol | 2.5.1.72 | NP_216110 | -
DURIPP__cytop: duri c+pi c⇌2dr1p c+ura c | pi c Phosphate + duri c Deoxyuridine <-> ura c Uracil + 2dr1p c 2-Deoxy-D-ribose 1-phosphate | cytosol | 2.4.2.1, 2.4.2.2, 2.4.2.3, 2.4.2.4 | NP_217831 | -
TMDPP__cytop: pi c+thymd c⇌2dr1p c+thym c | pi c Phosphate + thymd c Thymidine C10H14N2O5 <-> thym c Thymine C5H6N2O2 + 2dr1p c 2-Deoxy-D-ribose 1-phosphate | cytosol | 2.4.2.2, 2.4.2.4 | NP_217831 | -
UPPRT__cytop: prpp c+ura c→ppi c+ump c | ura c Uracil + prpp c 5-Phospho-alpha-D-ribose 1-diphosphate -> ppi c Diphosphate + ump c UMP C9H11N2O9P | cytosol | 2.4.2.9 | NP_217826 | -
UMPK__cytop: atp c+ump c⇌adp c+udp c | atp c ATP C10H12N5O13P3 + ump c UMP C9H11N2O9P <-> adp c ADP C10H12N5O10P2 + udp c UDP C9H11N2O12P2 | cytosol | 2.7.4.22, 2.7.4.14, 2.7.4.4 | NP_216228 or NP_217399 | -
RNDR4b__cytop: grxrd c+udp c→dudp c+grxox c+h2o c | grxrd c Glutaredoxin (reduced) + udp c UDP C9H11N2O12P2 -> dudp c DUDP C9H11N2O11P2 + grxox c Glutaredoxin (oxidized) + h2o c H2O H2O | cytosol | - | - | -
NDPK6__cytop: atp c+dudp c⇌adp c+dutp c | dudp c DUDP C9H11N2O11P2 + atp c ATP C10H12N5O13P3 <-> adp c ADP C10H12N5O10P2 + dutp c DUTP C9H11N2O14P3 | cytosol | 2.7.4.6 | NP_216961 | -
DUTPDP__cytop: dutp c+h2o c→dump c+h c+ppi c | dutp c DUTP C9H11N2O14P3 + h2o c H2O H2O -> h c H+ + dump c DUMP C9H11N2O8P + ppi c Diphosphate | cytosol | 3.6.1.9, 3.6.1.23 | NP_217213 | -
URIDK2r__cytop: atp c+dump c⇌adp c+dudp c | dump c DUMP C9H11N2O8P + atp c ATP C10H12N5O13P3 <-> adp c ADP C10H12N5O10P2 + dudp c DUDP C9H11N2O11P2 | cytosol | 2.7.4.4, 2.7.4.9, 2.7.4.13 | NP_217399 | -
HPYRRy__cytop: h c+hpyr c+nadph c→glyc R c+nadp c | h c H+ + nadph c Nicotinamide adenine dinucleotide phosphate - reduced + hpyr c Hydroxypyruvate -> glyc R c (R)-Glycerate + nadp c Nicotinamide adenine dinucleotide phosphate | cytosol | 1.1.1.79, 1.1.1.81 | NP_215242 | -
GLYCK2__cytop: atp c+glyc R c→2pg c+adp c+h c | glyc R c (R)-Glycerate + atp c ATP C10H12N5O13P3 -> adp c ADP C10H12N5O10P2 + h c H+ + 2pg c D-Glycerate 2-phosphate | cytosol | 2.7.1.165, 2.7.1.31 | NP_216721 | -
ENO__cytop: 2pg c⇌h2o c+pep c | 2pg c D-Glycerate 2-phosphate <-> pep c Phosphoenolpyruvate + h2o c H2O H2O | cytosol | 4.2.1.11 | NP_215539 | -
UAGCVT__cytop: pep c+uacgam c→pi c+uaccg c | uacgam c UDP-N-acetyl-D-glucosamine + pep c Phosphoenolpyruvate -> pi c Phosphate + uaccg c UDP-N-acetyl-3-O-(1-carboxyvinyl)-D-glucosamine | cytosol | 2.5.1.7 | NP_215831 | -
OXAMTC__cytop: oxur c+pi c→cbp c+oxam c | pi c Phosphate + oxur c Oxalureate -> oxam c Oxamate + cbp c Carbamoyl phosphate | cytosol | 2.1.3.5 | - | -
ASPCT__cytop: asp L c+cbp c→cbasp c+h c+pi c | asp L c L-Aspartate + cbp c Carbamoyl phosphate -> pi c Phosphate + h c H+ + cbasp c N-Carbamoyl-L-aspartate | cytosol | 2.1.3.2 | NP_216172 or NP_215896 | -
SULR__cytop: 5.0h c+3.0nadph c+so3 c→3.0h2o c+h2s c+3.0nadp c | 5 h c H+ + 3 nadph c Nicotinamide adenine dinucleotide phosphate - reduced + so3 c Sulfite -> 3 nadp c Nicotinamide adenine dinucleotide phosphate + h2s c Hydrogen sulfide + 3 h2o c H2O H2O | cytosol | 1.8.1.2 | - | -
H2SO__cytop: h2s c+2.0o2 c→2.0h c+so4 c | h2s c Hydrogen sulfide + 2 o2 c O2 O2 -> 2 h c H+ + so4 c Sulfate | cytosol | - | - | -
OCBT__cytop: cbp c+orn c⇌citr L c+h c+pi c | orn c Ornithine + cbp c Carbamoyl phosphate <-> pi c Phosphate + h c H+ + citr L c L-Citrulline | cytosol | 2.1.3.3 | NP_216172 or NP_215896 | -
ARGSS__cytop: asp L c+atp c+citr L c→amp c+argsuc c+h c+ppi c | citr L c L-Citrulline + asp L c L-Aspartate + atp c ATP C10H12N5O13P3 -> amp c AMP C10H12N5O7P + argsuc c N(omega)-(L-Arginino)succinate + h c H+ + ppi c Diphosphate | cytosol | 6.3.4.5 | NP_216174 or NP_216175 | -
ARGSL__cytop: argsuc c⇌arg L c+fum c | argsuc c N(omega)-(L-Arginino)succinate <-> arg L c L-Arginine + fum c Fumarate | cytosol | 4.3.2.1 | NP_216174 or NP_216175 | -
ARGTRS__cytop: arg L c+atp c+trnaarg c→amp c+argtrna c+ppi c | trnaarg c TRNA(Arg) + arg L c L-Arginine + atp c ATP C10H12N5O13P3 -> amp c AMP C10H12N5O7P + argtrna c L-Arginyl-tRNA(Arg) + ppi c Diphosphate | cytosol | 6.1.1.19 | NP_215808 | -
ASPO5__cytop: asp L c+fum c→h c+iasp c+succ c | fum c Fumarate + asp L c L-Aspartate -> h c H+ + succ c Succinate + iasp c Iminoaspartate | cytosol | - | NP_214762 or NP_216111 or NP_217835 or NP_216068 | -
HCO3E__cytop: co2 c+h2o c⇌h c+hco3 c | co2 c CO2 CO2 + h2o c H2O H2O <-> h c H+ + hco3 c Bicarbonate | cytosol | 4.2.1.1 | NP_218105 | -
ALCD2x__cytop: etoh c+nad c⇌acald c+h c+nadh c | etoh c Ethanol + nad c Nicotinamide adenine dinucleotide <-> acald c Acetaldehyde + h c H+ + nadh c Nicotinamide adenine dinucleotide - reduced | cytosol | 1.1.1.71, 1.1.1.1 | NP_216411 or YP_177754 or NP_216775 or YP_177699 or NP_217561 or NP_215970 or NP_216378 or NP_217602 | -
DHPPDA2__cytop: 25drapp c+h c+h2o c→5apru c+nh4 c | h c H+ + 25drapp c 2,5-Diamino-6-(ribosylamino)-4-(3H)-pyrimidinone 5'-phosphate + h2o c H2O H2O -> 5apru c 5-Amino-6-(5'-phosphoribosylamino)uracil + nh4 c Ammonium | cytosol | 3.5.4.26 | NP_215925 | -
APRAUR__cytop: 5apru c+h c+nadph c→5aprbu c+nadp c | h c H+ + nadph c Nicotinamide adenine dinucleotide phosphate - reduced + 5apru c 5-Amino-6-(5'-phosphoribosylamino)uracil -> nadp c Nicotinamide adenine dinucleotide phosphate + 5aprbu c 5-Amino-6-(5'-phosphoribitylamino)uracil | cytosol | 1.1.1.193 | NP_215925 | -
PMDPHT__cytop: 5aprbu c+h2o c→4r5au c+pi c | 5aprbu c 5-Amino-6-(5'-phosphoribitylamino)uracil + h2o c H2O H2O -> pi c Phosphate + 4r5au c 4-(1-D-Ribitylamino)-5-aminouracil | cytosol | 3.1.3.104 | - | -
RBFSa__cytop: 4r5au c+db4p c→dmlz c+2.0h2o c+pi c | db4p c 3,4-dihydroxy-2-butanone 4-phosphate + 4r5au c 4-(1-D-Ribitylamino)-5-aminouracil -> pi c Phosphate + dmlz c 6,7-Dimethyl-8-(1-D-ribityl)lumazine + 2 h2o c H2O H2O | cytosol | 2.5.1.78, 2.5.1.9 | NP_215928 | -
PTA2__cytop: pi c+ppcoa c→coa c+ppap c | pi c Phosphate + ppcoa c Propanoyl-CoA -> ppap c Propanoyl phosphate + coa c Coenzyme A | cytosol | 2.3.1.8, 2.3.1.222 | NP_214922 | -
DHPACCOAHIT__cytop: coa c+2.0h2o c+2dhphaccoa c→3hadpcoa c+accoa c+h c+h2 c | 2dhphaccoa c 1,2-Dihydroxy-1,2-dihydrophenylacetyl-CoA + 2 h2o c H2O H2O + coa c Coenzyme A -> accoa c Acetyl-CoA + 3hadpcoa c (3S)-3-Hydroxyadipyl-CoA + h c H+ + h2 c Hydrogen | cytosol | - | - | -
HADPCOADH__cytop: 3hadpcoa c→h2 c+oxadpcoa c | 3hadpcoa c (3S)-3-Hydroxyadipyl-CoA -> h2 c Hydrogen + oxadpcoa c 3-Oxoadipyl-CoA | cytosol | - | - | -
PHACOAOR__cytop: h2 c+o2 c+phaccoa c→2dhphaccoa c | h2 c Hydrogen + o2 c O2 O2 + phaccoa c Phenylacetyl-CoA -> 2dhphaccoa c 1,2-Dihydroxy-1,2-dihydrophenylacetyl-CoA | cytosol | - | - | -
PRPPS_copy1__cytop: atp c+r5p c⇌amp c+h c+prpp c | r5p c Alpha-D-Ribose 5-phosphate + atp c ATP C10H12N5O13P3 <-> amp c AMP C10H12N5O7P + h c H+ + prpp c 5-Phospho-alpha-D-ribose 1-diphosphate | cytosol | 2.7.6.1 | NP_215533 | -
QUINDH__cytop: nad c+quin c⇌3dhq c+2.0h c+nadh c | quin c Quinate + nad c Nicotinamide adenine dinucleotide <-> 2 h c H+ + nadh c Nicotinamide adenine dinucleotide - reduced + 3dhq c 3-Dehydroquinate | cytosol | 1.1.1.282, 1.1.1.24 | NP_217068 | -
DXPS__cytop: g3p c+h c+pyr c→co2 c+dxyl5p c | h c H+ + g3p c Glyceraldehyde 3-phosphate + pyr c Pyruvate -> co2 c CO2 CO2 + dxyl5p c 1-deoxy-D-xylulose 5-phosphate | cytosol | 2.2.1.7 | NP_217896 or YP_177898 | -
THZPSN__cytop: atp c+cys L c+dxyl5p c+tyr L c→4mpetz c+ala L c+amp c+co2 c+h c+h2o c+ppi c+4hba c | tyr L c L-Tyrosine + dxyl5p c 1-deoxy-D-xylulose 5-phosphate + atp c ATP C10H12N5O13P3 + cys L c L-Cysteine -> amp c AMP C10H12N5O7P + h c H+ + co2 c CO2 CO2 + ppi c Diphosphate + 4hba c 4-Hydroxy-benzyl alcohol + 4mpetz c 4-Methyl-5-(2-phosphoethyl)-thiazole + ala L c L-Alanine + h2o c H2O H2O | cytosol | - | NP_217493 | -
TMPPP__cytop: 2mahmp c+4mpetz c+h c→ppi c+thmmp c | h c H+ + 2mahmp c 2-Methyl-4-amino-5-hydroxymethylpyrimidine diphosphate + 4mpetz c 4-Methyl-5-(2-phosphoethyl)-thiazole -> thmmp c Thiamin monophosphate + ppi c Diphosphate | cytosol | 2.5.1.3 | NP_214928 | -
TMPK__cytop: atp c+thmmp c→adp c+thmpp c | thmmp c Thiamin monophosphate + atp c ATP C10H12N5O13P3 -> adp c ADP C10H12N5O10P2 + thmpp c Thiamine diphosphate | cytosol | 2.7.4.16 | NP_217493 | -
ThDPAT__cytop: adp c+h c+thmpp c→athtp c+pi c | adp c ADP C10H12N5O10P2 + h c H+ + thmpp c Thiamine diphosphate -> pi c Phosphate + athtp c Adenosine thiamine triphosphate | cytosol | - | - | -
2OH3K5MPPISO__cytop: h2o c+hkmpp c⇌pi c+dhmtp c | hkmpp c 2-Hydroxy-3-keto-5-methylthiopentenyl-1-phosphate + h2o c H2O H2O <-> pi c Phosphate + dhmtp c 1,2-Dihydroxy-5-(methylthio)pent-1-en-3-one | cytosol | 3.1.3.77, 3.1.3.87 | - | -
ARD_1__cytop: o2 c+dhmtp c→for c+h c+4met2obut c | dhmtp c 1,2-Dihydroxy-5-(methylthio)pent-1-en-3-one + o2 c O2 O2 -> 4met2obut c 4-Methylthio-2-oxobutanoate + for c Formate + h c H+ | cytosol | 1.13.11.54 | - | -
FTHFLi__cytop: atp c+for c+thf c→10fthf c+adp c+pi c | for c Formate + thf c 5,6,7,8-Tetrahydrofolate + atp c ATP C10H12N5O13P3 -> pi c Phosphate + adp c ADP C10H12N5O10P2 + 10fthf c 10-Formyltetrahydrofolate | cytosol | 6.3.4.3 | - | -
FMETTRS__cytop: 10fthf c+mettrna c→fmettrna c+h c+thf c | mettrna c L-Methionyl-tRNA (Met) + 10fthf c 10-Formyltetrahydrofolate -> h c H+ + thf c 5,6,7,8-Tetrahydrofolate + fmettrna c N-Formylmethionyl-tRNA | cytosol | 2.1.2.9 | NP_215922 | -
EAR180y__cytop: h c+nadph c+toctd2eACP c→nadp c+ocdcaACP c | h c H+ + nadph c Nicotinamide adenine dinucleotide phosphate - reduced + toctd2eACP c Trans-octadec-2-enoyl-[acyl-carrier protein] -> nadp c Nicotinamide adenine dinucleotide phosphate + ocdcaACP c Octadecanoyl-ACP (n-C18:0ACP) | cytosol | 1.3.1.10 | NP_215283 or NP_216000 | -
BETALDHy__cytop: betald c+h2o c+nadp c→glyb c+2.0h c+nadph c | nadp c Nicotinamide adenine dinucleotide phosphate + betald c Betaine aldehyde + h2o c H2O H2O -> 2 h c H+ + nadph c Nicotinamide adenine dinucleotide phosphate - reduced + glyb c Glycine betaine | cytosol | 1.2.1.8 | NP_215267 or YP_177953 or NP_214972 or NP_215703 or NP_214737 or NP_215282 or NP_214748 or NP_214661 or NP_216247 or NP_217374 | -
NNDPR__cytop: 2.0h c+prpp c+quln c→co2 c+nicrnt c+ppi c | 2 h c H+ + prpp c 5-Phospho-alpha-D-ribose 1-diphosphate + quln c Quinolinate -> nicrnt c Nicotinate D-ribonucleotide + co2 c CO2 CO2 + ppi c Diphosphate | cytosol | 2.4.2.19 | NP_216112 | -
NNDMBRT__cytop: dmbzid c+nicrnt c→5prdmbz c+h c+nac c | nicrnt c Nicotinate D-ribonucleotide + dmbzid c 5,6-Dimethylbenzimidazole -> h c H+ + nac c Nicotinate + 5prdmbz c N1-(5-Phospho-alpha-D-ribosyl)-5,6-dimethylbenzimidazole | cytosol | 2.4.2.21 | NP_216723 | -
EAR121x__cytop: h c+nadh c+t3c5ddeceACP c→cddec5eACP c+nad c | h c H+ + nadh c Nicotinamide adenine dinucleotide - reduced + t3c5ddeceACP c Trans-3-cis-5-dodecenoyl-[acyl-carrier protein] -> nad c Nicotinamide adenine dinucleotide + cddec5eACP c Cis-dodec-5-enoyl-[acyl-carrier protein] (n-C12:1) | cytosol | 1.3.1.9 | NP_215283 or NP_216000 | -
3OAS141__cytop: cddec5eACP c+h c+malACP c→3ocmrs7eACP c+ACP c+co2 c | h c H+ + malACP c Malonyl-[acyl-carrier protein] + cddec5eACP c Cis-dodec-5-enoyl-[acyl-carrier protein] (n-C12:1) -> co2 c CO2 CO2 + ACP c Acyl carrier protein + 3ocmrs7eACP c 3-oxo-cis-myristol-7-eoyl-[acyl-carrier protein] | cytosol | 2.3.1.41 | NP_216761 or NP_216762 | -
3OAR141__cytop: 3ocmrs7eACP c+h c+nadph c→3hcmrs7eACP c+nadp c | h c H+ + nadph c Nicotinamide adenine dinucleotide phosphate - reduced + 3ocmrs7eACP c 3-oxo-cis-myristol-7-eoyl-[acyl-carrier protein] -> 3hcmrs7eACP c (R)-3-hydroxy-cis-myristol-7-eoyl-[acyl-carrier protein] + nadp c Nicotinamide adenine dinucleotide phosphate | cytosol | 1.1.1.100 | NP_215279 or NP_217373 or NP_215999 or NP_215442 or NP_216060 or NP_218047 or NP_215201 or YP_177905 or NP_215283 or NP_216230 or NP_217573 or NP_215660 or NP_214998 or NP_215866 or NP_215366 or NP_216457 or NP_216444 or NP_218065 or NP_218076 or NP_218066 or NP_214662 or NP_217266 or NP_216518 | -
3OAR160__cytop: 3opalmACP c+h c+nadph c⇌3hpalmACP c+nadp c | h c H+ + nadph c Nicotinamide adenine dinucleotide phosphate - reduced + 3opalmACP c 3-Oxohexadecanoyl-[acyl-carrier protein] <-> 3hpalmACP c R-3-hydroxypalmitoyl-[acyl-carrier protein] + nadp c Nicotinamide adenine dinucleotide phosphate | cytosol | 1.1.1.100, 2.3.1.86, 2.3.1.85 | NP_215279 or NP_217373 or NP_215999 or NP_215442 or NP_216060 or NP_218047 or NP_215201 or YP_177905 or NP_215283 or NP_216230 or NP_217573 or NP_215660 or NP_214998 or NP_215866 or NP_215366 or NP_216457 or NP_216444 or NP_218065 or NP_218076 or NP_218066 or NP_214662 or NP_217266 or NP_216518 | -
AGPR__cytop: acg5sa c+nadp c+pi c⇌acg5p c+h c+nadph c | pi c Phosphate + nadp c Nicotinamide adenine dinucleotide phosphate + acg5sa c N-Acetyl-L-glutamate 5-semialdehyde <-> acg5p c N-Acetyl-L-glutamyl 5-phosphate + h c H+ + nadph c Nicotinamide adenine dinucleotide phosphate - reduced | cytosol | 1.2.1.38 | NP_216168 | -
EAR80x__cytop: h c+nadh c+toct2eACP c→nad c+ocACP c | h c H+ + nadh c Nicotinamide adenine dinucleotide - reduced + toct2eACP c Trans-Oct-2-enoyl-[acyl-carrier protein] -> ocACP c Octanoyl-ACP (n-C8:0ACP) + nad c Nicotinamide adenine dinucleotide | cytosol | - | NP_215283 or NP_216000 | -
GCALDD__cytop: gcald c+h2o c+nad c→glyclt c+2.0h c+nadh c | gcald c Glycolaldehyde + nad c Nicotinamide adenine dinucleotide + h2o c H2O H2O -> 2 h c H+ + nadh c Nicotinamide adenine dinucleotide - reduced + glyclt c Glycolate C2H3O3 | cytosol | 1.2.1.21 | NP_215267 or YP_177953 or NP_214972 or NP_215703 or NP_214737 or NP_215282 or NP_214748 or NP_216247 or NP_217374 | -
GLYCTO4__cytop: 2dmmq8 c+glyclt c→2dmmql8 c+glx c | 2dmmq8 c 2-Demethylmenaquinone 8 + glyclt c Glycolate C2H3O3 -> 2dmmql8 c 2-Demethylmenaquinol 8 + glx c Glyoxylate | cytosol | - | - | -
AMMQLT8__cytop: 2dmmql8 c+amet c→ahcys c+h c+mql8 c | 2dmmql8 c 2-Demethylmenaquinol 8 + amet c S-Adenosyl-L-methionine -> ahcys c S-Adenosyl-L-homocysteine + mql8 c Menaquinol 8 + h c H+ | cytosol | 2.1.1.163 | YP_177738 | -
NTRIR2x__cytop: 5.0h c+3.0nadh c+no2 c→2.0h2o c+3.0nad c+nh4 c | 5 h c H+ + 3 nadh c Nicotinamide adenine dinucleotide - reduced + no2 c Nitrite -> 3 nad c Nicotinamide adenine dinucleotide + 2 h2o c H2O H2O + nh4 c Ammonium | cytosol | 1.7.1.15, 1.7.1.4 | NP_214767 and NP_214766 | -
NADN__cytop: h2o c+nad c→adprib c+h c+ncam c | nad c Nicotinamide adenine dinucleotide + h2o c H2O H2O -> ncam c Nicotinamide + h c H+ + adprib c ADPribose C15H21N5O14P2 | cytosol | 3.2.2.6, 3.2.2.5 | - | -
OMCDC__cytop: 3c4mop c+h c→4mop c+co2 c | h c H+ + 3c4mop c 3-Carboxy-4-methyl-2-oxopentanoate -> co2 c CO2 CO2 + 4mop c 4-Methyl-2-oxopentanoate | cytosol | 1.1.1.85 | NP_217511 | -
LEUTAi__cytop: 4mop c+glu L c→akg c+leu L c | glu L c L-Glutamate + 4mop c 4-Methyl-2-oxopentanoate -> akg c 2-Oxoglutarate + leu L c L-Leucine | cytosol | 2.6.1.6, 2.6.1.42, 2.6.1.67 | NP_216726 | -
ABTA__cytop: 4abut c+akg c→glu L c+sucsal c | 4abut c 4-Aminobutanoate + akg c 2-Oxoglutarate -> sucsal c Succinic semialdehyde + glu L c L-Glutamate | cytosol | 2.6.1.19 | NP_216171 or NP_216084 or NP_217105 or NP_217807 or NP_217846 | -
ILETA__cytop: akg c+ile L c⇌3mop c+glu L c | akg c 2-Oxoglutarate + ile L c L-Isoleucine <-> glu L c L-Glutamate + 3mop c (S)-3-Methyl-2-oxopentanoate | cytosol | 2.6.1.42 | NP_216726 | -
PHETA1__cytop: akg c+phe L c⇌glu L c+phpyr c | akg c 2-Oxoglutarate + phe L c L-Phenylalanine <-> phpyr c Phenylpyruvate + glu L c L-Glutamate | cytosol | 2.6.1.57, 2.6.1.5, 2.6.1.1, 2.6.1.9 | NP_218082 or NP_216726 or NP_215373 | -
ASPTA__cytop: akg c+asp L c⇌glu L c+oaa c | akg c 2-Oxoglutarate + asp L c L-Aspartate <-> glu L c L-Glutamate + oaa c Oxaloacetate | cytosol | 2.6.1.1 | NP_218082 or NP_215373 | -
GLUDC__cytop: glu L c+h c→4abut c+co2 c | h c H+ + glu L c L-Glutamate -> 4abut c 4-Aminobutanoate + co2 c CO2 CO2 | cytosol | 4.1.1.15 | NP_217949 | -
GLUTRS__cytop: atp c+glu L c+trnaglu c→amp c+glutrna c+ppi c | trnaglu c TRNA (Glu) + glu L c L-Glutamate + atp c ATP C10H12N5O13P3 -> amp c AMP C10H12N5O7P + ppi c Diphosphate + glutrna c L-Glutamyl-tRNA(Glu) | cytosol | 6.1.1.17, 6.1.1.24 | YP_177915 | -
GLUTRR__cytop: glutrna c+h c+nadph c→glu1sa c+nadp c+trnaglu c | h c H+ + nadph c Nicotinamide adenine dinucleotide phosphate - reduced + glutrna c L-Glutamyl-tRNA(Glu) -> trnaglu c TRNA (Glu) + nadp c Nicotinamide adenine dinucleotide phosphate + glu1sa c L-Glutamate 1-semialdehyde | cytosol | 1.2.1.70 | NP_215023 | -
G1SAT__cytop: glu1sa c⇌5aop c | glu1sa c L-Glutamate 1-semialdehyde <-> 5aop c 5-Amino-4-oxopentanoate | cytosol | 5.4.3.8 | NP_215038 | -
PPBNGS__cytop: 2.05aop c→h c+2.0h2o c+ppbng c | 2 5aop c 5-Amino-4-oxopentanoate -> h c H+ + ppbng c Porphobilinogen + 2 h2o c H2O H2O | cytosol | 4.2.1.24 | NP_215026 | -
EAR40y__cytop: but2eACP c+h c+nadph c→butACP c+nadp c | h c H+ + nadph c Nicotinamide adenine dinucleotide phosphate - reduced + but2eACP c But-2-enoyl-[acyl-carrier protein] -> nadp c Nicotinamide adenine dinucleotide phosphate + butACP c Butyryl-ACP (n-C4:0ACP) | cytosol | 2.3.1.86 | NP_215283 or NP_216000 | -